Biosynthesis of various plant secondary metabolites - Coxiella endosymbiont of Amblyomma americanum
KEGG pathway cea00999
Organism: Coxiella endosymbiont of Amblyomma americanum (Prokaryotes > Bacteria > other Gammaproteobacteria > Coxiella)
Genes are placed on KEGG's reference pathway by orthology. The organism may not use every step.
Class: Metabolism > Biosynthesis of other secondary metabolites

## Reactions
* L-Methionine => S-Adenosyl-L-methionine. Orthophosphate + Diphosphate + S-Adenosyl-L-methionine <=> ATP + L-Methionine + H2O (R00177, EC 2.5.1.6). Catalysed by S-adenosylmethionine synthetase: Z664_03015.
* 3-Dehydroshikimate => 3,5-Dehydroshikimate. 3-Dehydroshikimate + NADP+ <=> 3,5-Dehydroshikimate + NADPH + H+ (R12885, EC 1.1.1.25). Catalysed by shikimate dehydrogenase: Z664_00125.
